Path2Models BMID000000141344: Reactions with no subsystem (part 1 of 4)
Organism: Thermobaculum terrenum (strain ATCC BAA-798 / YNP1)
615 reactions and 458 genes.

1. 3-methyl-2-oxobutanoate:[dihydrolipoyllysine-residue (2-methylpropanoyl)transferase] lipoyllysine 2-oxidoreductase (decarboxylating, acceptor-2-methylpropanoylating), EC 1.2.4.4
   H(+) + 3-methyl-2-oxobutanoate + Enzyme N6-(lipoyl)lysine ⇌ CO(2) + [Dihydrolipoyllysine-residue (2-methylpropanoyl)transferase] S-(2-methylpropanoyl)dihydrolipoyllysine  (intracellular)
   Genes: Tter_0093 or Tter_0094

2. (S)-3-Methyl-2-oxopentanoate:[dihydrolipoyllysine-residue (2-methylpropanoyl)transferase] lipoyllysine 2-oxidoreductase (decarboxylating, acceptor-2-methylpropanoylating), EC 1.2.4.4
   H(+) + (S)-3-methyl-2-oxovalerate + Enzyme N6-(lipoyl)lysine ⇌ CO(2) + [Dihydrolipoyllysine-residue (2-methylpropanoyl)transferase] S-(2-methylbutanoyl)dihydrolipoyllysine  (intracellular)
   Genes: Tter_0093 or Tter_0094

3. 4-methyl-2-oxopentanoate:[dihydrolipoyllysine-residue (2-methylpropanoyl)transferase] lipoyllysine 2-oxidoreductase (decarboxylating, acceptor-2-methylpropanoylating), EC 1.2.4.4
   H(+) + 4-methyl-2-oxopentanoate + Enzyme N6-(lipoyl)lysine ⇌ CO(2) + [Dihydrolipoyllysine-residue (2-methylpropanoyl)transferase] S-(3-methylbutanoyl)dihydrolipoyllysine  (intracellular)
   Genes: Tter_0093 or Tter_0094

4. pyruvate:NAD+ 2-oxidoreductase (CoA-acetylating), EC 1.2.1.-, 1.2.1.51, 1.2.4.1, 1.8.1.4, 2.3.1.12
   CoA + pyruvate + NAD(+) ⇌ NADH(2-) + CO(2) + acetyl-CoA(4-)  (intracellular)
   Genes: Tter_0090 or Tter_0091 or Tter_0092 or Tter_1451 or Tter_2105 or Tter_2812 or MetaCyc_GHMJ_1497_MONOMER

5. Acetyl-CoA:carbon-dioxide ligase (ADP-forming), EC 6.4.1.2
   acetyl-CoA(4-) + Carboxybiotin-carboxyl-carrier protein ⇌ malonyl-CoA(5-) + Holo-[carboxylase]  (intracellular)
   Genes: Tter_1643 or Tter_1661 or Tter_1795 or Tter_1796 or Tter_1619

6. biotin-carboxyl-carrier-protein:carbon-dioxide ligase (ADP-forming), EC 6.3.4.14
   ATP + bicarbonate + Holo-[carboxylase] ⇌ Carboxybiotin-carboxyl-carrier protein + ADP + phosphate  (intracellular)
   Genes: Tter_1619 or Tter_1643 or Tter_1661 or Tter_1795 or Tter_1796

7. Tetrahydrosarcinapterin + Acetyl-CoA <=> 5-Methyl-H4SPT + CoA + CO, EC 2.3.1.-
   5,6,7,8-tetrahydrosarcinapterin + acetyl-CoA(4-) ⇌ 5-methyltetrahydrosarcinapterin(4-) + CoA + carbon monoxide(1+)  (intracellular)
   Genes: Tter_2232 or Tter_2234

8. MNXR55229_i
   3 H(+) + acetyl-CoA(4-) + 3-hydroxyadipyl-CoA ⇌ CoA + 2-[(1R,6S)-1,6-dihydroxycyclohexa-2,4-dien-1-yl]acetyl-coA + 2 H2O  (intracellular)
   Genes: MetaCyc_GHMJ_5_MONOMER

9. acetyl-CoA:acetoin O-acetyltransferase, EC 2.3.1.190
   H(+) + NADH(2-) + acetyl-CoA(4-) + acetaldehyde ⇌ CoA + acetoin + NAD(+)  (intracellular)

10. 2-Propyn-1-al:NAD+ oxidoreductase, EC 1.2.1.3
   H2O + prop-2-ynal + NAD(+) ⇌ 2 H(+) + NADH(2-) + propynoate  (intracellular)
   Genes: Tter_0212 or Tter_0560

11. 2-Oxoglutarate dehydrogenase complex, EC 1.2.1.52, 1.2.4.2, 1.8.1.4, 2.3.1.61
   CoA + 2-oxoglutarate + NAD(+) ⇌ NADH(2-) + CO(2) + succinyl-CoA(5-)  (intracellular)
   Genes: Tter_0332 or Tter_0333 or Tter_0334 or Tter_0335 or Tter_1451 or Tter_2105

12. 2-oxoglutarate:[dihydrolipoyllysine-residue succinyltransferase]-lipoyllysine 2-oxidoreductase (decarboxylating, acceptor-succinylating), EC 1.2.4.2
   2 H(+) + 2-oxoglutarate + Enzyme N6-(lipoyl)lysine ⇌ CO(2) + [Dihydrolipoyllysine-residue succinyltransferase] S-succinyldihydrolipoyllysine  (intracellular)
   Genes: Tter_0332 or Tter_0333 or Tter_0334 or Tter_0335 or Tter_1451 or Tter_2105

13. R09094
   H(+) + formate ⇌ CO(2) + H2  (intracellular)
   Genes: Tter_0611 or Tter_0612 or Tter_0860 or Tter_0861 or Tter_1538 or MetaCyc_GHMJ_2600_MONOMER

14. RXN-13158.c, EC 1.1.1.85
   NAD(+) + (2R,3S)-3-isopropylmalate(2-) ⇌ NADH(2-) + CO(2) + 4-methyl-2-oxopentanoate  (intracellular)
   Genes: Tter_0192 or MetaCyc_GHMJ_197_MONOMER

15. MNXR61998_i, EC 1.2.4.4
   H(+) + 4-methyl-2-oxopentanoate + an [apo BCAA dehydrogenase E2 protein] N6-lipoyl-L-lysine ⇌ a [apo BCAA dehydrogenase E2 protein] N6-S-[3-methylbutanoyl]dihydrolipoyl-L-lysine + CO(2)  (intracellular)
   Genes: MetaCyc_GHMJ_93_MONOMER

16. MNXR20554_i, EC 1.2.4.4
   (S)-3-methyl-2-oxovalerate + an [apo BCAA dehydrogenase E2 protein] N6-lipoyl-L-lysine ⇌ [lipoamide acyltransferase] N6-S-[2-methylbutanoyl]dihydrolipoyl-L-lysine + CO(2)  (intracellular)
   Genes: MetaCyc_GHMJ_93_MONOMER

17. MNXR37192_i, EC 2.3.1.168
   2-methylbutanoyl-CoA + an [apo BCAA dehydrogenase E2 protein] N6-dihydrolipoyl-L-lysine ⇌ [lipoamide acyltransferase] N6-S-[2-methylbutanoyl]dihydrolipoyl-L-lysine + CoA  (intracellular)

18. MNXR37931_i
   a cis-Δ3-decenoyl-[acp] + a malonyl-[acp] ⇌ a 3-oxo-cis-Δ5-dodecenoyl-[acp] + CO(2) + holo-[acyl-carrier protein]  (intracellular)
   Genes: MetaCyc_GHMJ_14_MONOMER or MetaCyc_GHMJ_21_MONOMER or MetaCyc_GHMJ_1399_MONOMER

19. MNXR24130_i, EC 1.1.1.100
   H(+) + a 3-oxo-cis-Δ5-dodecenoyl-[acp] + NADPH ⇌ a 3R-hydroxy cis Δ5-dodecenoyl-[acp] + NADP(+)  (intracellular)
   Genes: MetaCyc_GHMJ_12_MONOMER

20. MNXR24131_i, EC 4.2.1.59
   a trans-Δ3-cis-Δ5-dodecenoyl-[acp] + H2O ⇌ a 3R-hydroxy cis Δ5-dodecenoyl-[acp]  (intracellular)
   Genes: MetaCyc_GHMJ_689_MONOMER

21. MNXR64074_i, EC 1.1.1.100
   H(+) + a cis,cis-delta21,39-3-oxo-C58:2-[acp] + NADPH ⇌ a cis,cis-delta21,39-3-hydroxyC58:2-[acp] + NADP(+)  (intracellular)
   Genes: MetaCyc_GHMJ_12_MONOMER

22. RXN0-7021
   2-dehydro-L-idonate + NADPH + H(+) ⇌ L-idonate + NADP(+)  (intracellular)
   Genes: MetaCyc_GHMJ_357_MONOMER

23. MNXR64040_i, EC 1.1.1.100
   H(+) + a cis,cis-delta7,19-3-oxo-C38:2-[acp] + NADPH ⇌ a cis,cis-delta7,19-3-hydroxyC38:2-[acp] + NADP(+)  (intracellular)
   Genes: MetaCyc_GHMJ_12_MONOMER

24. RXN0-7020
   2,5-didehydro-D-gluconate + NADPH + H(+) ⇌ 2-dehydro-L-idonate + NADP(+)  (intracellular)
   Genes: MetaCyc_GHMJ_2033_MONOMER

25. MNXR21510_i, EC 1.1.1.100
   H(+) + a 3-oxo-pimelyl-[acp] methyl ester + NADPH ⇌ a 3R-hydroxypimelyl-[acp] methyl ester + NADP(+)  (intracellular)
   Genes: MetaCyc_GHMJ_12_MONOMER

26. MNXR19616_i, EC 1.1.1.100
   H(+) + NADPH + a 3-oxoacyl-[acp] ⇌ NADP(+) + a (3R)-3-hydroxyacyl-[acyl-carrier protein]  (intracellular)
   Genes: MetaCyc_GHMJ_12_MONOMER

27. MNXR19611_i, EC 4.2.1.59
   H2O + a trans-2-enoyl-[acyl-carrier protein] ⇌ a (3R)-3-hydroxyacyl-[acyl-carrier protein]  (intracellular)
   Genes: MetaCyc_GHMJ_689_MONOMER

28. 5-dehydro-D-gluconate:NADP+ 2-oxidoreductase, EC 1.1.1.-, 1.1.1.215
   H(+) + NADPH + 2,5-didehydro-D-gluconate ⇌ NADP(+) + 5-dehydro-D-gluconate  (intracellular)
   Genes: MetaCyc_GHMJ_357_MONOMER

29. MNXR24442_i, EC 1.1.1.100
   NADPH + a 3-oxo-behenoyl-[acp] ⇌ NADP(+) + a (R)-3-hydroxybehenoyl-[acp]  (intracellular)
   Genes: MetaCyc_GHMJ_12_MONOMER

30. MNXR24505_i, EC 4.2.1.-
   H2O + a trans-docos-2-enoyl-[acp] ⇌ a (R)-3-hydroxybehenoyl-[acp]  (intracellular)

31. MNXR64024_i, EC 1.1.1.100
   H(+) + a cis,cis-delta5,23-3-oxo-C42:2-[acp] + NADPH ⇌ a cis,cis-delta5,23-3-hydroxyC42:2-[acp] + NADP(+)  (intracellular)
   Genes: MetaCyc_GHMJ_12_MONOMER

32. MNXR64017_i, EC 1.1.1.100
   H(+) + a cis,cis-delta15,33-3-oxo-C52:2-[acp] + NADPH ⇌ a cis,cis-delta15,33-3-hydroxy C52:2-[acp] + NADP(+)  (intracellular)
   Genes: MetaCyc_GHMJ_12_MONOMER

33. MNXR23932_i, EC 1.1.1.100
   H(+) + a 3-oxo-stearoyl-[acp] + NADPH ⇌ a (R)-3-hydroxystearoyl-[acp] + NADP(+)  (intracellular)

34. MNXR23933_i, EC 4.2.1.59
   a trans-octadec-2-enoyl-[acp] + H2O ⇌ a (R)-3-hydroxystearoyl-[acp]  (intracellular)

35. MNXR64080_i, EC 1.1.1.100
   H(+) + a cis-delta5-3-oxo-C24:1-[acp] + NADPH ⇌ a cis-delta5-3-hydroxyC24:1-[acp] + NADP(+)  (intracellular)

36. MNXR64056_i, EC 1.1.1.100
   H(+) + a cis,cis-delta7,25-3-oxo-C44:2-[acp] + NADPH ⇌ a cis,cis-delta7,25-3-hydroxyC44:2-[acp] + NADP(+)  (intracellular)
   Genes: MetaCyc_GHMJ_12_MONOMER

37. MNXR62742_i, EC 1.1.1.100
   H(+) + NADPH + a 3-oxo-docosapentaenoyl [acp] ⇌ NADP(+) + 3R-hydroxy-docosapentaenoyl [acp]  (intracellular)

38. MNXR24381_i, EC 1.3.1.-
   a (1'-hydroxy-3',5'-dioxo-2'-(3''-oxobutanoyl)cyclohexyl)-3,5-dioxohexanethioate-[PKS-acp] + NADPH ⇌ a (1',5'-dihydroxy-3'-oxo-2'-(3''-oxobutanoyl)cyclohexyl)-3,5-dioxohexanethioate-[PKS-acp] + NADP(+)  (intracellular)
   Genes: MetaCyc_GHMJ_2036_MONOMER or MetaCyc_GHMJ_2037_MONOMER or MetaCyc_GHMJ_2503_MONOMER or MetaCyc_GHMJ_278_MONOMER or MetaCyc_GHMJ_1121_MONOMER or MetaCyc_GHMJ_1363_MONOMER

39. MNXR20969_i, EC 1.1.1.100
   H(+) + a 3-oxo-cis-Δ9-hexadecenoyl-[acp] + NADPH ⇌ a 3R-hydroxy cis Δ9-hexadecenoyl-[acp] + NADP(+)  (intracellular)

40. MNXR20970_i, EC 4.2.1.59
   a 3R-hydroxy cis Δ9-hexadecenoyl-[acp] ⇌ a trans-Δ3-cis-Δ9-hexadecenoyl-[acp] + H2O  (intracellular)

41. MNXR20971_i, EC 1.3.1.10
   H(+) + a trans-Δ3-cis-Δ9-hexadecenoyl-[acp] + NADPH ⇌ NADP(+) + a palmitoleoyl-[acp]  (intracellular)

42. MNXR37888_i, EC 3.1.2.14
   H2O + a palmitoleoyl-[acp] ⇌ H(+) + holo-[acyl-carrier protein] + palmitoleate  (intracellular)

43. MNXR63775_i, EC 3.1.2.14
   H2O + a stearoyl-[acp] ⇌ H(+) + stearate + holo-[acyl-carrier protein]  (intracellular)

44. MNXR36778_i, EC 2.3.1.179
   a 3-oxo-cis-vaccenoyl-[acp] + CO(2) + holo-[acyl-carrier protein] ⇌ a palmitoleoyl-[acp] + a malonyl-[acp]  (intracellular)

45. MNXR62388_i, EC 2.3.1.180
   a 3-oxo-glutaryl-[acp] methyl ester + CoA + CO(2) ⇌ a malonyl-[acp] + malonyl-CoA methyl ester  (intracellular)

46. MNXR37790_i
   a 3-oxo-petroslinoyl-[acp] + CO(2) + holo-[acyl-carrier protein] ⇌ a Δ4-hexadecenoyl-[acp] + a malonyl-[acp]  (intracellular)

47. MNXR37884_i, EC 2.3.1.41
   CO(2) + a 3-oxo-myristoyl-[acp] + holo-[acyl-carrier protein] ⇌ a dodecanoyl-[acp] + a malonyl-[acp]  (intracellular)
   Genes: MetaCyc_GHMJ_1696_MONOMER

48. MNXR37881_i, EC 2.3.1.41
   CO(2) + a 3-oxo-octanoyl-[acp] + holo-[acyl-carrier protein] ⇌ a malonyl-[acp] + a hexanoyl-[acp]  (intracellular)
   Genes: MetaCyc_GHMJ_1696_MONOMER

49. MNXR24531_i, EC 2.3.1.41
   CoA + CO(2) + a 3-oxo-behenoyl-[acp] ⇌ icosanoyl-CoA(4-) + a malonyl-[acp]  (intracellular)
   Genes: MetaCyc_GHMJ_14_MONOMER or MetaCyc_GHMJ_21_MONOMER or MetaCyc_GHMJ_1399_MONOMER or MetaCyc_GHMJ_1696_MONOMER

50. MNXR37882_i, EC 2.3.1.41
   CO(2) + a 3-oxo-decanoyl-[acp] + holo-[acyl-carrier protein] ⇌ an octanoyl-[acp] + a malonyl-[acp]  (intracellular)
   Genes: MetaCyc_GHMJ_1696_MONOMER

51. MNXR63794_i, EC 2.3.1.41
   H(+) + an octanoyl-[acp] + malonyl-CoA ⇌ CoA + CO(2) + a 3-oxo-decanoyl-[acp]  (intracellular)
   Genes: MetaCyc_GHMJ_14_MONOMER or MetaCyc_GHMJ_21_MONOMER or MetaCyc_GHMJ_1399_MONOMER or MetaCyc_GHMJ_1696_MONOMER

52. MNXR23871_i, EC 1.1.1.100
   H(+) + NADPH + a 3-oxo-decanoyl-[acp] ⇌ NADP(+) + an (R)-3-hydroxydecanoyl-[acp]  (intracellular)
   Genes: MetaCyc_GHMJ_12_MONOMER

53. MNXR20342_i, EC 4.2.1.59
   H2O + a trans-Δ2-decenoyl-[acp] ⇌ an (R)-3-hydroxydecanoyl-[acp]  (intracellular)

54. MNXR23864_i, EC 1.1.1.100
   H(+) + NADPH + a 3-oxo-hexanoyl-[acp] ⇌ an (R)-3-hydroxyhexanoyl-[acp] + NADP(+)  (intracellular)

55. MNXR23865_i, EC 4.2.1.59
   H2O + a trans hex-2-enoyl-[acp] ⇌ an (R)-3-hydroxyhexanoyl-[acp]  (intracellular)

56. MNXR64086_i, EC 1.1.1.100
   H(+) + a cis-delta17-3-oxo-C36:1-[acp] + NADPH ⇌ a cis-delta17-3-hydroxyC36:1-[acp] + NADP(+)  (intracellular)

57. MNXR62733_i, EC 1.1.1.100
   H(+) + NADPH + 3-oxo-eicosatrienoyl-CoA ⇌ NADP(+) + 3-hydroxy-eicosatrienoyl-CoA  (intracellular)
   Genes: MetaCyc_GHMJ_12_MONOMER

58. MNXR23861_i, EC 1.1.1.100
   H(+) + NADPH + an acetoacetyl-[acp] ⇌ NADP(+) + a (R)-3-hydroxybutanoyl-[acp]  (intracellular)
   Genes: MetaCyc_GHMJ_12_MONOMER

59. MNXR20006_i, EC 4.2.1.59
   H2O + a crotonyl-[acp] ⇌ a (R)-3-hydroxybutanoyl-[acp]  (intracellular)

60. MNXR62989_i, EC 1.1.1.100
   H(+) + NADPH + 3-oxo-docosapentaenoyl-CoA ⇌ NADP(+) + 3-hydroxy-docosapentaenoyl-CoA  (intracellular)
   Genes: MetaCyc_GHMJ_12_MONOMER

61. MNXR20967_i, EC 1.3.1.10
   H(+) + a trans-Δ3-cis-Δ7-tetradecenoyl-[acp] + NADPH ⇌ a cis-Δ7-tetradecenoyl-[acp] + NADP(+)  (intracellular)

62. MNXR37316_i, EC 2.3.1.41
   a 3-oxo-cis-Δ9-hexadecenoyl-[acp] + CO(2) + holo-[acyl-carrier protein] ⇌ a cis-Δ7-tetradecenoyl-[acp] + a malonyl-[acp]  (intracellular)
   Genes: MetaCyc_GHMJ_1696_MONOMER

63. MNXR37883_i, EC 2.3.1.41
   CO(2) + a 3-oxo-dodecanoyl-[acp] + holo-[acyl-carrier protein] ⇌ a decanoyl-[acp] + a malonyl-[acp]  (intracellular)
   Genes: MetaCyc_GHMJ_1696_MONOMER

64. MNXR63795_i, EC 2.3.1.41
   H(+) + a decanoyl-[acp] + malonyl-CoA ⇌ CoA + CO(2) + a 3-oxo-dodecanoyl-[acp]  (intracellular)
   Genes: MetaCyc_GHMJ_14_MONOMER or MetaCyc_GHMJ_21_MONOMER or MetaCyc_GHMJ_1399_MONOMER or MetaCyc_GHMJ_1696_MONOMER

65. MNXR23874_i, EC 1.1.1.100
   H(+) + NADPH + a 3-oxo-dodecanoyl-[acp] ⇌ a (R)-3-hydroxydodecanoyl-[acp] + NADP(+)  (intracellular)
   Genes: MetaCyc_GHMJ_12_MONOMER

66. MNXR23875_i, EC 4.2.1.59
   H2O + a trans dodec-2-enoyl-[acp] ⇌ a (R)-3-hydroxydodecanoyl-[acp]  (intracellular)

67. MNXR20331_i, EC 1.3.1.10
   H(+) + a trans-2-enoyl-[acyl-carrier protein] + NADPH ⇌ NADP(+) + a 2,3,4-saturated fatty acyl-[acp]  (intracellular)

68. MNXR20330_i, EC 1.3.1.9
   H(+) + NADH(2-) + a trans-2-enoyl-[acyl-carrier protein] ⇌ a 2,3,4-saturated fatty acyl-[acp] + NAD(+)  (intracellular)

69. MNXR36837_i, EC 2.3.1.41
   CO(2) + a 3-oxoacyl-[acp] + holo-[acyl-carrier protein] ⇌ a 2,3,4-saturated fatty acyl-[acp] + a malonyl-[acp]  (intracellular)
   Genes: MetaCyc_GHMJ_1696_MONOMER

70. MNXR64018_i, EC 2.3.1.41
   a cis-delta19-C38:1-[acp] + a malonyl-[acp] ⇌ a cis-delta21-3-oxo-C40:1-[acp] + CO(2) + holo-[acyl-carrier protein]  (intracellular)
   Genes: MetaCyc_GHMJ_1696_MONOMER

71. MNXR64043_i, EC 1.1.1.100
   H(+) + a cis-delta21-3-oxo-C40:1-[acp] + NADPH ⇌ a cis-delta21-3-hydroxyC40:1-[acp] + NADP(+)  (intracellular)
   Genes: MetaCyc_GHMJ_12_MONOMER

72. primary_alcohol:NADP+ oxidoreductase, EC 1.1.1.2, 1.1.1.71
   H(+) + aldehyde + NADPH ⇌ NADP(+) + a primary alcohol  (intracellular)
   Genes: MetaCyc_GHMJ_2315_MONOMER or MetaCyc_GHMJ_309_MONOMER or MetaCyc_GHMJ_854_MONOMER or MetaCyc_GHMJ_1336_MONOMER

73. MNXR37387_i, EC 1.1.2.8
   a primary alcohol + 2 an oxidized cytochrome c550 ⇌ aldehyde + 2 a reduced cytochrome c550  (intracellular)
   Genes: MetaCyc_GHMJ_2315_MONOMER or MetaCyc_GHMJ_854_MONOMER or MetaCyc_GHMJ_1336_MONOMER

74. alcohol:azurin oxidoreductase, EC 1.1.9.1
   a primary alcohol + an oxidized azurin ⇌ aldehyde + a reduced azurin  (intracellular)
   Genes: MetaCyc_GHMJ_2315_MONOMER or MetaCyc_GHMJ_854_MONOMER or MetaCyc_GHMJ_1336_MONOMER

75. MNXR37386_i, EC 1.1.2.7
   2 an oxidized cytochrome cL + a primary alcohol ⇌ 2 a reduced cytochrome cL + aldehyde  (intracellular)
   Genes: MetaCyc_GHMJ_2315_MONOMER or MetaCyc_GHMJ_854_MONOMER or MetaCyc_GHMJ_1336_MONOMER

76. aldehyde:NADP+ oxidoreductase, EC 1.2.1.4, 1.2.1.5
   H2O + aldehyde + NADP(+) ⇌ 2 H(+) + NADPH + fatty acid anion  (intracellular)
   Genes: MetaCyc_GHMJ_217_MONOMER or MetaCyc_GHMJ_569_MONOMER or MetaCyc_GHMJ_892_MONOMER or MetaCyc_GHMJ_1279_MONOMER

77. Monocarboxylic acid amide amidohydrolase, EC 3.5.1.4
   H2O + monocarboxylic acid amide ⇌ H(+) + NH4(+) + fatty acid anion  (intracellular)
   Genes: MetaCyc_GHMJ_466_MONOMER or MetaCyc_GHMJ_58_MONOMER

78. Acyl phosphate phosphohydrolase, EC 3.6.1.7
   H(+) + fatty acid anion + phosphate ⇌ acyl monophosphate + H2O  (intracellular)
   Genes: MetaCyc_GHMJ_1285_MONOMER

79. Carboxylic-ester hydrolase, EC 3.1.1.1
   H(+) + fatty acid anion + a primary alcohol ⇌ carboxylic ester + H2O  (intracellular)
   Genes: MetaCyc_GHMJ_1248_MONOMER

80. MNXR61866_i, EC 2.5.1.26
   fatty acid anion + 1-alkyl-glycerone 3-phosphate ⇌ 1-acylglycerone 3-phosphate + fatty alcohol  (intracellular)
   Genes: MetaCyc_GHMJ_2515_MONOMER

81. MNXR24226_i
   H(+) + NH4(+) ⇌ NH4(+)  (intracellular)

82. MNXR62931_i, EC 1.4.3.19
   H(+) + 2-iminoacetate + H2O ⇌ NH4(+) + glyoxylate  (intracellular)

83. MNXR22522_i
   2 H2O + acetyl-CoA(4-) ⇌ 5 H(+) + CoA + glyoxylate  (intracellular)

84. MNXR21397_i, EC 6.3.1.-
   H(+) + diphosphate(3-) + N-acetylmuramoyl-L-alanyl-D-isoglutaminyl-N-(β-D-asparaginyl)-L-lysyl-D-alanyl-D-alanine-diphosphoundecaprenyl-N-acetylglucosamine + AMP ⇌ N-acetylmuramoyl-L-alanyl-D-isoglutaminyl-N-(β-D-asparatyl)-L-lysyl-D-alanyl-D-alanine-diphosphoundecaprenyl-N-acetylglucosamine + NH4(+) + ATP  (intracellular)
   Genes: MetaCyc_GHMJ_2887_MONOMER or MetaCyc_GHMJ_2890_MONOMER or MetaCyc_GHMJ_1193_MONOMER

85. L-glutamate:ferredoxin oxidoreductase (deaminating), EC 1.4.7.1
   3 H(+) + NH4(+) + 2 reduced ferredoxin + 2-oxoglutarate ⇌ 2 oxidized ferredoxin + H2O + L-glutamate  (intracellular)
   Genes: MetaCyc_GHMJ_481_MONOMER or MetaCyc_GHMJ_482_MONOMER

86. MNXR57132_i, EC 1.2.7.4
   H(+) + CO(2) + reduced ferredoxin ⇌ oxidized ferredoxin + H2O + carbon monoxide  (intracellular)
   Genes: MetaCyc_GHMJ_2296_MONOMER

87. MNXR61853_i, EC 2.3.1.169
   CoA + a [methyl-Co(III) corrinoid Fe-S protein] + carbon monoxide ⇌ acetyl-CoA(4-) + a [Co(I) corrinoid Fe-S protein]  (intracellular)

88. MNXR20546_i, EC 2.1.1.258
   5-methyltetrahydrofolate(2-) + a [Co(I) corrinoid Fe-S protein] ⇌ (6S)-5,6,7,8-tetrahydrofolate + a [methyl-Co(III) corrinoid Fe-S protein]  (intracellular)

89. R09093
   (6R)-5,10-methylenetetrahydrofolate + H2O ⇌ formaldehyde + (6S)-5,6,7,8-tetrahydrofolate  (intracellular)

90. MNXR24757_i, EC 1.5.8.3
   H2O + an oxidized electron-transfer flavoprotein + sarcosine ⇌ a reduced electron-transfer flavoprotein + glycine + formaldehyde  (intracellular)

91. MNXR36760_i, EC 1.3.8.5
   an oxidized electron-transfer flavoprotein + 2-methylbutanoyl-CoA ⇌ a reduced electron-transfer flavoprotein + 2-methylbut-2-enoyl-CoA  (intracellular)

92. MNXR63112_i, EC 1.3.8.7
   an oxidized electron-transfer flavoprotein + decanoyl-CoA ⇌ a reduced electron-transfer flavoprotein + trans-dec-2-enoyl-CoA  (intracellular)
   Genes: MetaCyc_GHMJ_369_MONOMER or MetaCyc_GHMJ_371_MONOMER or MetaCyc_GHMJ_1223_MONOMER

93. MNXR62459_i, EC 1.3.8.7
   an oxidized electron-transfer flavoprotein + a medium-chain 2,3,4-saturated fatty acyl CoA ⇌ a reduced electron-transfer flavoprotein + a medium-chain trans-2,3-dehydroacyl-CoA  (intracellular)
   Genes: MetaCyc_GHMJ_369_MONOMER or MetaCyc_GHMJ_371_MONOMER or MetaCyc_GHMJ_1223_MONOMER

94. MNXR61857_i, EC 1.3.8.-
   an oxidized electron-transfer flavoprotein + a 2,3,4-saturated fatty acyl CoA ⇌ a reduced electron-transfer flavoprotein + a trans-2-enoyl-CoA  (intracellular)
   Genes: MetaCyc_GHMJ_369_MONOMER or MetaCyc_GHMJ_371_MONOMER or MetaCyc_GHMJ_1223_MONOMER

95. MNXR20333_i, EC 4.2.1.17, 4.2.1.74
   H2O + a trans-2-enoyl-CoA ⇌ a (3S)-3-hydroxyacyl-CoA  (intracellular)
   Genes: MetaCyc_GHMJ_5_MONOMER

96. MNXR61444_i, EC 1.1.1.211, 1.1.1.35
   H(+) + NADH(2-) + 3-oxo-fatty acyl-CoA(4-) ⇌ a (3S)-3-hydroxyacyl-CoA + NAD(+)  (intracellular)
   Genes: MetaCyc_GHMJ_1723_MONOMER

97. MNXR20609_i, EC 5.1.2.3
   a (3R)-3-hydroxyacyl-CoA ⇌ a (3S)-3-hydroxyacyl-CoA  (intracellular)

98. L-Histidinol:NAD+ oxidoreductase, EC 1.1.1.23
   3 H(+) + 2 NADH(2-) + L-histidine zwitterion ⇌ L-histidinol(1+) + H2O + 2 NAD(+)  (intracellular)
   Genes: Tter_0659 or MetaCyc_GHMJ_671_MONOMER

99. (S)-3-methyl-2-oxopentanoate:NAD+ 2-oxidoreductase (CoA-methylbutanoylating), EC 1.2.1.-, 1.2.1.25
   CoA + (S)-3-methyl-2-oxovalerate + NAD(+) ⇌ NADH(2-) + CO(2) + 2-methylbutanoyl-CoA  (intracellular)
   Genes: MetaCyc_GHMJ_93_MONOMER

100. MNXR61463_i, EC 1.2.4.4
   H(+) + 3-methyl-2-oxobutanoate + an [apo BCAA dehydrogenase E2 protein] N6-lipoyl-L-lysine ⇌ an [apo BCAA dehydrogenase E2 protein] N6-S-[2-methylpropanoyl]dihydrolipoyl-L-lysine + CO(2)  (intracellular)
   Genes: MetaCyc_GHMJ_93_MONOMER

101. MNXR19382_i, EC 2.3.1.168
   isobutyryl-CoA + an [apo BCAA dehydrogenase E2 protein] N6-dihydrolipoyl-L-lysine ⇌ an [apo BCAA dehydrogenase E2 protein] N6-S-[2-methylpropanoyl]dihydrolipoyl-L-lysine + CoA  (intracellular)

102. MNXR24112_i, EC 1.2.4.1
   H(+) + pyruvate + a [pyruvate dehydrogenase E2 protein] N6-lipoyl-L-lysine ⇌ CO(2) + a [pyruvate dehydrogenase E2 protein] N6-S-acetyldihydrolipoyl-L-lysine  (intracellular)
   Genes: MetaCyc_GHMJ_2873_MONOMER or MetaCyc_GHMJ_90_MONOMER

103. MNXR62612_i
   Thiamine diphosphate + a [pyruvate dehydrogenase E2 protein] N6-S-acetyldihydrolipoyl-L-lysine ⇌ a [pyruvate dehydrogenase E2 protein] N6-lipoyl-L-lysine + 2-Hydroxyethyl-ThPP  (intracellular)
   Genes: MetaCyc_GHMJ_2873_MONOMER or MetaCyc_GHMJ_90_MONOMER

104. MNXR24110_i, EC 1.8.1.4
   H(+) + NADH(2-) + a [pyruvate dehydrogenase E2 protein] N6-lipoyl-L-lysine ⇌ a [pyruvate dehydrogenase E2 protein] N6-dihydrolipoyl-L-lysine + NAD(+)  (intracellular)

105. MNXR24111_i, EC 2.3.1.12
   CoA + a [pyruvate dehydrogenase E2 protein] N6-S-acetyldihydrolipoyl-L-lysine ⇌ a [pyruvate dehydrogenase E2 protein] N6-dihydrolipoyl-L-lysine + acetyl-CoA(4-)  (intracellular)

106. MNXR61852_i, EC 6.4.1.2
   H(+) + ADP + phosphate + malonyl-CoA ⇌ acetyl-CoA(4-) + ATP + bicarbonate  (intracellular)
   Genes: MetaCyc_GHMJ_1694_MONOMER or MetaCyc_GHMJ_1713_MONOMER or MetaCyc_GHMJ_1851_MONOMER

107. MNXR62080_i, EC 6.4.1.3
   H(+) + ADP + phosphate + (S)-methylmalonyl-CoA ⇌ ATP + bicarbonate + propanoyl-CoA  (intracellular)
   Genes: MetaCyc_GHMJ_1672_MONOMER

108. MNXR20175_i, EC 6.3.4.14
   H(+) + a carboxylated-biotinylated [BCCP dimer] + ADP + phosphate ⇌ ATP + bicarbonate + a biotinylated [BCCP dimer]  (intracellular)
   Genes: MetaCyc_GHMJ_1694_MONOMER

109. R07641, EC 6.3.4.16, 6.3.5.5
   2 H(+) + carbamoyl phosphate(2-) + 2 ADP + phosphate ⇌ NH4(+) + 2 ATP + bicarbonate  (intracellular)
   Genes: MetaCyc_GHMJ_1411_MONOMER or MetaCyc_GHMJ_1412_MONOMER or MetaCyc_GHMJ_1670_MONOMER

110. MNXR6776_i, EC 4.1.1.31
   oxaloacetate + phosphate ⇌ bicarbonate + phosphoenolpyruvate  (intracellular)
   Genes: MetaCyc_GHMJ_315_MONOMER

111. Phosphoenolpyruvate:glycerone phosphotransferase, EC 2.7.1.121
   pyruvate + glycerone phosphate ⇌ glycerone + phosphoenolpyruvate  (intracellular)
   Genes: MetaCyc_GHMJ_2544_MONOMER

112. RCH2NH2:oxygen oxidoreductase(deaminating)(flavin-containing), EC 1.4.3.10, 1.4.3.12, 1.4.3.21, 1.4.3.22, 1.4.3.4, 1.4.3.5, 1.4.3.8
   H2O + dioxygen + an alkylamine ⇌ H(+) + NH4(+) + hydrogen peroxide + aldehyde  (intracellular)
   Genes: MetaCyc_GHMJ_6_MONOMER or MetaCyc_GHMJ_82_MONOMER

113. MNXR20390_i, EC 2.1.2.10
   a [glycine-cleavage complex H protein] N6-aminomethyldihydrolipoyl-L-lysine + (6S)-5,6,7,8-tetrahydrofolate ⇌ a [glycine-cleavage complex H protein] N6-dihydrolipoyl-L-lysine + NH4(+) + (6R)-5,10-methylenetetrahydrofolate  (intracellular)
   Genes: MetaCyc_GHMJ_1543_MONOMER

114. MNXR23378_i, EC 1.8.1.4
   H(+) + NADH(2-) + a [glycine-cleavage complex H protein] N6-lipoyl-L-lysine ⇌ a [glycine-cleavage complex H protein] N6-dihydrolipoyl-L-lysine + NAD(+)  (intracellular)
   Genes: MetaCyc_GHMJ_1497_MONOMER

115. MNXR61443_i, EC 1.1.1.178
   H(+) + NADH(2-) + 2-methylacetoacetyl-CoA(4-) ⇌ 2-methyl-3-hydroxybutyryl-CoA + NAD(+)  (intracellular)
   Genes: MetaCyc_GHMJ_12_MONOMER

116. MNXR64201_i, EC 4.2.1.17
   H2O + 2-methylbut-2-enoyl-CoA ⇌ 2-methyl-3-hydroxybutyryl-CoA  (intracellular)
   Genes: MetaCyc_GHMJ_5_MONOMER

117. MNXR4977_i, EC 1.1.1.58
   H(+) + NADH(2-) + D-tagaturonate ⇌ D-altronate + NAD(+)  (intracellular)

118. MNXR22914_i, EC 1.1.1.1
   H(+) + NADH(2-) + 3-methylthiopropanal ⇌ 3-methylthiopropanol + NAD(+)  (intracellular)
   Genes: MetaCyc_GHMJ_2315_MONOMER or MetaCyc_GHMJ_854_MONOMER or MetaCyc_GHMJ_1336_MONOMER

119. Secondary_alcohol:NAD+ oxidoreductase, EC 1.1.1.1, 1.1.1.-
   H(+) + NADH(2-) + ketone ⇌ a secondary alcohol + NAD(+)  (intracellular)
   Genes: MetaCyc_GHMJ_2315_MONOMER or MetaCyc_GHMJ_309_MONOMER or MetaCyc_GHMJ_854_MONOMER or MetaCyc_GHMJ_1336_MONOMER

120. MNXR21100_i, EC 1.1.1.1
   H(+) + NADH(2-) + 3-methoxy-4-hydroxyphenylglycolaldehyde ⇌ 3-methoxy-4-hydroxyphenylglycol + NAD(+)  (intracellular)
   Genes: MetaCyc_GHMJ_2315_MONOMER or MetaCyc_GHMJ_854_MONOMER or MetaCyc_GHMJ_1336_MONOMER

121. RXN66-478
   phytol + NAD(+) ⇌ phytenal: C20H38O + NADH(2-) + H(+)  (intracellular)
   Genes: MetaCyc_GHMJ_2315_MONOMER or MetaCyc_GHMJ_854_MONOMER or MetaCyc_GHMJ_1336_MONOMER

122. 3-Methylbutanol:NAD(P) oxidoreductase, EC 1.1.1.1, 1.1.1.265
   H(+) + NADH(2-) + 3-methylbutanal ⇌ isoamylol + NAD(+)  (intracellular)
   Genes: MetaCyc_GHMJ_2315_MONOMER or MetaCyc_GHMJ_854_MONOMER or MetaCyc_GHMJ_1336_MONOMER

123. MNXR22689_i, EC 1.1.1.1
   H(+) + NADH(2-) + 3-indoleglycolaldehyde ⇌ NAD(+) + indole-3-glycol  (intracellular)
   Genes: MetaCyc_GHMJ_2315_MONOMER or MetaCyc_GHMJ_854_MONOMER or MetaCyc_GHMJ_1336_MONOMER

124. MNXR23934_i, EC 1.3.1.9
   H(+) + NADH(2-) + a trans-octadec-2-enoyl-[acp] ⇌ a stearoyl-[acp] + NAD(+)  (intracellular)

125. MNXR22890_i, EC 1.1.1.1
   H(+) + NADH(2-) + isobutyraldehyde ⇌ isobutanol + NAD(+)  (intracellular)
   Genes: MetaCyc_GHMJ_2315_MONOMER or MetaCyc_GHMJ_854_MONOMER or MetaCyc_GHMJ_1336_MONOMER

126. MNXR64144_i, EC 1.2.1.-
   H2O + fatty aldehyde + NAD(+) ⇌ 2 H(+) + NADH(2-) + a 2,3,4-saturated fatty acid  (intracellular)

127. MNXR61858_i, EC 6.2.1.3
   diphosphate(3-) + AMP + a 2,3,4-saturated fatty acyl CoA ⇌ CoA + ATP + a 2,3,4-saturated fatty acid  (intracellular)
   Genes: MetaCyc_GHMJ_1269_MONOMER

128. MNXR22348_i
   NADH(2-) + H2O ⇌ (6S)-6beta-hydroxy-1,4,5,6-tetrahydronicotinamide adenine dinucleotide  (intracellular)

129. MNXR22908_i, EC 1.1.1.1
   H(+) + NADH(2-) + 2-methylbutanal ⇌ 2-methylbutan-1-ol + NAD(+)  (intracellular)
   Genes: MetaCyc_GHMJ_2315_MONOMER or MetaCyc_GHMJ_854_MONOMER or MetaCyc_GHMJ_1336_MONOMER

130. MNXR21032_i, EC 1.1.1.1
   H(+) + NADH(2-) + (5-hydroxyindol-3-yl)acetaldehyde ⇌ NAD(+) + 5-hydroxytryptophol  (intracellular)
   Genes: MetaCyc_GHMJ_2315_MONOMER or MetaCyc_GHMJ_854_MONOMER or MetaCyc_GHMJ_1336_MONOMER

131. MNXR21033_i, EC 2.8.2.1
   H(+) + 5-hydroxytryptophol sulfate + adenosine 3',5'-bisphosphate ⇌ 3'-phosphoadenosine-5'-phosphosulfate + 5-hydroxytryptophol  (intracellular)
   Genes: MetaCyc_GHMJ_1650_MONOMER

132. MNXR62275_i, EC 2.8.2.1
   H(+) + 6-sulfatoxymelatonin + adenosine 3',5'-bisphosphate ⇌ 3'-phosphoadenosine-5'-phosphosulfate + 6-hydroxymelatonin  (intracellular)
   Genes: MetaCyc_GHMJ_1650_MONOMER

133. MNXR20941_i, EC 2.8.2.1
   H(+) + adenosine 3',5'-bisphosphate + thyroxine sulfate(1-) ⇌ 3'-phosphoadenosine-5'-phosphosulfate + thyroxine  (intracellular)
   Genes: MetaCyc_GHMJ_1650_MONOMER

134. MNXR1767_i, EC 2.8.2.1
   H(+) + dopamine 3-O-sulfate + adenosine 3',5'-bisphosphate ⇌ dopamine + 3'-phosphoadenosine-5'-phosphosulfate  (intracellular)
   Genes: MetaCyc_GHMJ_1650_MONOMER

135. MNXR21030_i, EC 2.8.2.1
   H(+) + serotonin O-sulfate + adenosine 3',5'-bisphosphate ⇌ serotonin + 3'-phosphoadenosine-5'-phosphosulfate  (intracellular)
   Genes: MetaCyc_GHMJ_1650_MONOMER

136. MNXR62276_i, EC 2.8.2.1
   H(+) + N-acetyl-serotonin sulfate + adenosine 3',5'-bisphosphate ⇌ 3'-phosphoadenosine-5'-phosphosulfate + N-acetylserotonin  (intracellular)
   Genes: MetaCyc_GHMJ_1650_MONOMER

137. MNXR5132_i, EC 2.8.2.1
   H(+) + adenosine 3',5'-bisphosphate + triiodothyronine sulfate ⇌ 3,3',5-triiodo-L-thyronine + 3'-phosphoadenosine-5'-phosphosulfate  (intracellular)
   Genes: MetaCyc_GHMJ_1650_MONOMER

138. 3'-Phosphoadenylylsulfate:phenol sulfotransferase, EC 2.8.2.1
   phenol + 3'-phosphoadenosine-5'-phosphosulfate ⇌ aryl sulfate + adenosine 3',5'-bisphosphate  (intracellular)
   Genes: MetaCyc_GHMJ_1650_MONOMER

139. aryl-sulfate sulfohydrolase, EC 3.1.6.1
   H(+) + phenol + sulfate ⇌ aryl sulfate + H2O  (intracellular)
   Genes: MetaCyc_GHMJ_2671_MONOMER or MetaCyc_GHMJ_447_MONOMER or MetaCyc_GHMJ_537_MONOMER

140. Arylsulfate:phenol sulfotransferase, EC 2.8.2.22
   aryl sulfate + phenol ⇌ aryl sulfate + phenol  (intracellular)
   Genes: MetaCyc_GHMJ_1650_MONOMER

141. MNXR20704_i, EC 1.2.1.3
   H2O + octanal + NAD(+) ⇌ 2 H(+) + NADH(2-) + octanoate  (intracellular)
   Genes: MetaCyc_GHMJ_217_MONOMER or MetaCyc_GHMJ_569_MONOMER or MetaCyc_GHMJ_892_MONOMER or MetaCyc_GHMJ_1279_MONOMER

142. MNXR22349_i
   NADH(2-) + H2O ⇌ (6R)-6beta-hydroxy-1,4,5,6-tetrahydronicotinamide adenine dinucleotide  (intracellular)

143. RXN66-479
   phytenal: C20H38O + NAD(+) + H2O ⇌ phytenate: C20H37O2 + NADH(2-) + 2 H(+)  (intracellular)

144. MNXR3068_i, EC 1.1.1.286, 1.1.1.41
   D-threo-isocitrate(3-) + NAD(+) ⇌ NADH(2-) + CO(2) + 2-oxoglutarate  (intracellular)
   Genes: MetaCyc_GHMJ_810_MONOMER

145. L-Lysine:2-oxoglutarate 6-aminotransferase, EC 2.6.1.36
   2-oxoglutarate + L-lysinium(1+) ⇌ allysine zwitterion + L-glutamate  (intracellular)
   Genes: Tter_1717 or MetaCyc_GHMJ_1772_MONOMER

146. MNXR37110_i, EC 6.3.2.17
   ATP + an N10-formyl-tetrahydrofolate + L-glutamate ⇌ ADP + an N10-formyl-tetrahydrofolate + phosphate  (intracellular)
   Genes: MetaCyc_GHMJ_1073_MONOMER

147. MNXR63001_i
   L-glutamate + N-acetylglutaminylglutamine amide ⇌ L-glutamine zwitterion + N-acetylglutaminylglutamine  (intracellular)
   Genes: MetaCyc_GHMJ_1818_MONOMER

148. MNXR63000_i
   H(+) + CoA + H2O + N-acetylglutaminylglutamine ⇌ acetyl-CoA(4-) + 2 L-glutamine zwitterion  (intracellular)

149. MNXR63875_i, EC 6.4.1.2
   a biotinylated [BCCP dimer] + malonyl-CoA ⇌ a carboxylated-biotinylated [BCCP dimer] + acetyl-CoA(4-)  (intracellular)
   Genes: MetaCyc_GHMJ_1851_MONOMER

150. MNXR61995_i, EC 2.3.1.16
   CoA + 3-oxo-fatty acyl-CoA(4-) ⇌ acetyl-CoA(4-) + a 2,3,4-saturated fatty acyl CoA  (intracellular)
   Genes: MetaCyc_GHMJ_370_MONOMER

151. MNXR62625_i, EC 2.3.1.9
   CoA + β-ketovaleryl-CoA ⇌ acetyl-CoA(4-) + propanoyl-CoA  (intracellular)
   Genes: MetaCyc_GHMJ_370_MONOMER